Pyrimidine metabolism in Cutibacterium avidum
Subsystem of 33010.11 (emmamglass/PATHGENN), a genome-scale metabolic model of Cutibacterium avidum. It holds 68 reactions and 52 genes.
The model file names no subsystems; reactions are grouped by the subsystem or pathway that their identifiers have in BiGG, VMH, KEGG or MetaCyc, so a group may be only a fragment of its pathway.
The model names genes by KEGG entries, such as tth:TT_C1859. These are probably homologs, not this organism's own genes.

reaction | equation | compartment | EC | gene rule | PMID
P1,P4-Bis(5'-Uridyl)-Tetraphosphate Uridylohydrolase | UppppU + H2O → UMP + UTP + H+ | cytosol | 3.6.1.17 | tth:TT_C1859 | -
CTP synthase | H2O + ATP + L-Glutamine + UTP → ADP + Phosphate + L-Glutamate + CTP + 2 H+ | cytosol | 6.3.4.2 | pra:PALO_04120 | -
ATP:CDP phosphotransferase | ATP + CDP ⇌ ADP + CTP | cytosol | 2.7.4.6 | pra:PALO_06780 | -
Utp:Ammonia Ligase (Adp-Forming) | NH3 + ATP + UTP → ADP + Phosphate + CTP + 2 H+ | cytosol | 6.3.4.2 | pra:PALO_04120 | -
UTP:cytidine 5'-phosphotransferase | UTP + Cytidine ⇌ UDP + CMP + H+ | cytosol | 2.7.1.48 | pra:PALO_02340 or bfa:Bfae_21220 | -
UTP:uridine 5'-phosphotransferase | UTP + Uridine ⇌ UDP + H+ + UMP | cytosol | 2.7.1.48 | pra:PALO_02340 or bfa:Bfae_21220 | -
ITP:uridine 5'-phosphotransferase | ITP + Uridine ⇌ H+ + IDP + UMP | cytosol | 2.7.1.48 | pra:PALO_02340 or bfa:Bfae_21220 | -
ITP:cytidine 5'-phosphotransferase | ITP + Cytidine ⇌ CMP + H+ + IDP | cytosol | 2.7.1.48 | pra:PALO_02340 or bfa:Bfae_21220 | -
dUTP:uridine 5'-phosphotransferase | dUTP + Uridine ⇌ H+ + UMP + dUDP | cytosol | 2.7.1.48 | pra:PALO_02340 or bfa:Bfae_21220 | -
dGTP:uridine 5'-phosphotransferase | dGTP + Uridine ⇌ H+ + UMP + dGDP | cytosol | 2.7.1.48 | pra:PALO_02340 or bfa:Bfae_21220 | -
GTP:uridine 5'-phosphotransferase | GTP + Uridine ⇌ GDP + H+ + UMP | cytosol | 2.7.1.48 | pra:PALO_02340 or bfa:Bfae_21220 | -
dCTP:uridine 5'-phosphotransferase | Uridine + dCTP ⇌ H+ + UMP + dCDP | cytosol | 2.7.1.48 | pra:PALO_02340 or bfa:Bfae_21220 | -
dTTP:uridine 5'-phosphotransferase | Uridine + TTP ⇌ H+ + UMP + dTDP | cytosol | 2.7.1.48 | pra:PALO_02340 or bfa:Bfae_21220 | -
ATP:uridine 5'-phosphotransferase | ATP + Uridine ⇌ ADP + H+ + UMP | cytosol | 2.7.1.48 | pra:PALO_02340 or bfa:Bfae_21220 | -
dATP:uridine 5'-phosphotransferase | dATP + Uridine ⇌ H+ + UMP + dADP | cytosol | 2.7.1.48 | pra:PALO_02340 or bfa:Bfae_21220 | -
Rxnqt-4150 | H2O + UMP → Phosphate + Uridine | cytosol | 3.1.3.5 | ido:I598_2022 or pra:PALO_00590 or bana:BARAN1_0251 or orm:HTY61_18995 | -
Cytidine Deaminase | H2O + H+ + Cytidine ⇌ NH3 + Uridine | cytosol | 3.5.4.5 | pra:PALO_02310 or dau:Daud_2046 | -
Ump Kinase | ATP + H+ + UMP ⇌ ADP + UDP | cytosol | 2.7.4.14, 2.7.4.22, 2.7.4.4 | pra:PALO_04915 or pra:PALO_03390 | -
dATP:cytidine 5'-phosphotransferase | dATP + Cytidine ⇌ CMP + H+ + dADP | cytosol | 2.7.1.48 | pra:PALO_02340 or bfa:Bfae_21220 | -
dTTP:cytidine 5'-phosphotransferase | TTP + Cytidine ⇌ dTDP + CMP + H+ | cytosol | 2.7.1.48 | pra:PALO_02340 or bfa:Bfae_21220 | -
Dtdp Phosphotransferase | ATP + dTDP ⇌ ADP + TTP | cytosol | 2.7.4.6 | pra:PALO_06780 | -
Thymidylate Kinase | ATP + H+ + dTMP ⇌ ADP + dTDP | cytosol | 2.7.4.12, 2.7.4.13, 2.7.4.9 | pra:PALO_09350 or fsy:FsymDg_4341 or stp:Strop_4023 | -
2'-Deoxycytidine diphosphate:oxidized-thioredoxin 2'-oxidoreductase | CDP + trdrd ⇌ dCDP + H2O + trdox | cytosol | 1.17.4.1 | pra:PALO_00500 or mcj:MCON_1654 or pra:PALO_05925 or pra:PALO_00505 | -
dCTP:cytidine 5'-phosphotransferase | dCTP + Cytidine ⇌ CMP + H+ + dCDP | cytosol | 2.7.1.48 | pra:PALO_02340 or bfa:Bfae_21220 | -
Cytidylate Kinase | ATP + H+ + dCMP ⇌ ADP + dCDP | cytosol | 2.7.4.14, 2.7.4.25 | pra:PALO_04915 | -
Dcdp Phosphotransferase | ATP + dCDP ⇌ ADP + dCTP | cytosol | 2.7.4.6 | pra:PALO_06780 | -
2'-Deoxyuridine 5'-diphosphate:oxidized-thioredoxin | trdrd + UDP ⇌ dUDP + trdox + H2O | cytosol | 1.17.4.1 | pra:PALO_00500 or mcj:MCON_1654 or pra:PALO_05925 or pra:PALO_00505 | -
dUTP:cytidine 5'-phosphotransferase | dUTP + Cytidine ⇌ CMP + H+ + dUDP | cytosol | 2.7.1.48 | pra:PALO_02340 or bfa:Bfae_21220 | -
Dudp Phosphotransferase | ATP + dUDP ⇌ ADP + dUTP | cytosol | 2.7.4.6 | pra:PALO_06780 | -
Dutp Pyrophosphatase | H2O + dUTP → PPi + 2 H+ + dUMP | cytosol | 3.6.1.19, 3.6.1.23 | pra:PALO_02580 or cst:CLOST_0588 or pra:PALO_05750 or pra:PALO_08080 | -
ATP:deoxyuridine 5'-phosphotransferase | Deoxyuridine + ATP ⇌ dUMP + ADP + H+ | cytosol | 2.7.1.21 | pra:PALO_05775 | -
5'-Nucleotidase (Dump) | H2O + dUMP → Phosphate + Deoxyuridine | cytosol | 3.1.3.5 | ido:I598_2022 or pra:PALO_00590 or bana:BARAN1_0251 or orm:HTY61_18995 | -
Deoxycytidine aminohydrolase | H2O + H+ + Deoxycytidine ⇌ NH3 + Deoxyuridine | cytosol | 3.5.4.14, 3.5.4.5 | pra:PALO_02310 or dau:Daud_2046 | -
deoxyuridine:orthophosphate 2-deoxy-D-ribosyltransferase | Phosphate + Deoxyuridine ⇌ Uracil + deoxyribose-1-phosphate | cytosol | 2.4.2.1, 2.4.2.23, 2.4.2.3 | pra:PALO_02355 or pra:PALO_04235 | -
UMP diphosphorylase | Uracil + PRPP → PPi + H+ + UMP | cytosol | 2.4.2.9 | pra:PALO_11375 or pra:PALO_06075 | -
Thymidine:Phosphate Deoxy-Alpha-D-Ribosyltransferase | Phosphate + Thymidine ⇌ deoxyribose-1-phosphate + Thymine | cytosol | 2.4.2.2, 2.4.2.4 | pra:PALO_04235 | -
5-Methylcytosine aminohydrolase | 5-Methylcytosine + H2O + H+ ⇌ Thymine + NH3 | cytosol | 3.5.4.1 | sfa:Sfla_2548 | -
Dcmp Aminohydrolase | H2O + H+ + dCMP ⇌ NH3 + dUMP | cytosol | 3.5.4.12 | pra:PALO_01235 | -
ATP:dUMP phosphotransferase | ATP + H+ + dUMP ⇌ ADP + dUDP | cytosol | 2.7.4.4, 2.7.4.9 | pra:PALO_09350 or fsy:FsymDg_4341 or stp:Strop_4023 | -
5,10-Methylenetetrahydrofolate:dUMP C-methyltransferase | 5-10-Methylenetetrahydrofolate + dUMP → dTMP + Dihydrofolate | cytosol | 2.1.1.45 | pra:PALO_02585 | -
ATP:thymidine 5'-phosphotransferase | Thymidine + ATP ⇌ dTMP + ADP + H+ | cytosol | 2.7.1.21 | pra:PALO_05775 | -
5'-nucleotidase (dTMP) | H2O + dTMP → Phosphate + Thymidine | cytosol | 3.1.3.35, 3.1.3.5 | ido:I598_2022 or pra:PALO_00590 or bana:BARAN1_0251 or orm:HTY61_18995 | -
Thioredoxin Reductase (Nadph) | NADPH + H+ + trdox ⇌ NADP + trdrd | cytosol | 1.6.4.5, 1.8.1.9 | tac:Ta0984 or nad:NCTC11293_04798 or goc:CXX93_12790 or sync:CB0101_05815 or tfa:BW733_11380 or pra:PALO_10745 | -
dGTP:cytidine 5'-phosphotransferase | dGTP + Cytidine ⇌ CMP + H+ + dGDP | cytosol | 2.7.1.48 | pra:PALO_02340 or bfa:Bfae_21220 | -
ATP:UDP phosphotransferase | ATP + UDP ⇌ ADP + UTP | cytosol | 2.7.4.6 | pra:PALO_06780 | -
2',3'-Cyclic UMP 3'-nucleotidohydrolase | 2',3'-Cyclic UMP + H2O ⇌ 3'-UMP + H+ | cytosol | 3.1.4.16 | pra:PALO_01650 | -
3'-nucleotidase (3'-UMP) | H2O + 3'-UMP → Uridine + Phosphate | cytosol | 3.1.3.6 | pra:PALO_01650 | -
2',3'-Cyclic CMP 3'-nucleotidohydrolase | 2',3'-Cyclic CMP + H2O ⇌ 3'-CMP + H+ | cytosol | 3.1.4.16 | pra:PALO_01650 | -
3'-nucleotidase (3'-cMP) | H2O + 3'-CMP → Cytidine + Phosphate | cytosol | 3.1.3.6 | pra:PALO_01650 | -
ATP:cytidine 5'-phosphotransferase | ATP + Cytidine ⇌ ADP + CMP + H+ | cytosol | 2.7.1.-, 2.7.1.213, 2.7.1.48 | pra:PALO_02340 or bfa:Bfae_21220 | -
GTP:cytidine 5'-phosphotransferase | GTP + Cytidine ⇌ GDP + CMP + H+ | cytosol | 2.7.1.-, 2.7.1.48 | pra:PALO_02340 or bfa:Bfae_21220 | -
Cytosine aminohydrolase | Cytosine + H2O + H+ → NH3 + Uracil | cytosol | 3.5.4.1 | sfa:Sfla_2548 | -
OPRT | Orotidylic acid + PPi + H+ ⇌ Orotate + PRPP | cytosol | 2.4.2.10 | pra:PALO_06035 | -
(S)-Dihydroorotate:Nad+ Oxidoreductase | NAD + S-Dihydroorotate ⇌ NADH + H+ + Orotate | cytosol | 1.3.1.14, 1.3.3.2 | pra:PALO_06045 | -
5'-Nucleotidase (Dcmp) | dCMP + H2O → Deoxycytidine + Phosphate | cytosol | 3.1.3.-, 3.1.3.5 | ido:I598_2022 or pra:PALO_00590 or bana:BARAN1_0251 or orm:HTY61_18995 | -
Cytidine-5'-Monophosphate Phosphohydrolase | H2O + CMP → Phosphate + Cytidine | cytosol | 3.1.3.5, 3.1.3.91 | ido:I598_2022 or pra:PALO_00590 or bana:BARAN1_0251 or orm:HTY61_18995 | -
Cytidylate Kinase | ATP + CMP + H+ ⇌ ADP + CDP | cytosol | 2.7.4.14, 2.7.4.25 | pra:PALO_04915 | -
Atp:2'-Deoxy-5-Hydroxymethylcytidine-5'-Diphosphate Phosphotransferase | 2'-Deoxy-5-hydroxymethylcytidine-5'-diphosphate + ATP ⇌ 2'-Deoxy-5-hydroxymethylcytidine-5'-triphosphate + ADP | cytosol | 2.7.4.6 | pra:PALO_06780 | -
CARBPSYN-RXN | H2O + 2 ATP + L-Glutamine + H2CO3 → 2 ADP + Phosphate + L-Glutamate + 2 H+ + Carbamoylphosphate | cytosol | 6.3.5.5 | haxi:HAALTHF_04080n or pra:PALO_06060 or pra:PALO_06055 | -
ASPCARBTRANS-RXN | Carbamoylphosphate + L-Aspartate → N-Carbamoyl-L-aspartate + Phosphate + H+ | cytosol | 2.1.3.2 | pra:PALO_06070 | -
Dihydroorotase | H+ + N-Carbamoyl-L-aspartate ⇌ S-Dihydroorotate + H2O | cytosol | 3.5.2.3 | pra:PALO_06065 or crd:CRES_1105 | -
Dihydroorotate Dehydrogenase (Ambiguous) | O2 + S-Dihydroorotate → H2O2 + Orotate | cytosol | 1.3.3.1, 1.3.98.1 | pra:PALO_09840 | -
(Z)-3-ureidoacrylate-peracid amidohydrolase | (2Z)-3-(carbamoylamino)prop-2-eneperoxoic acid + H2O ⇌ (2Z)-3-aminoprop-2-eneperoxoic acid + H+ + Carbamate | cytosol | 3.5.1.-, 3.5.1.110 | eke:EK0264_06285 | -
Ureidoacrylate Amidohydrolase | (2Z)-3-(carbamoylamino)prop-2-enoate + H2O → (2Z)-3-aminoprop-2-enoate + H+ + Carbamate | cytosol | 3.5.1.110 | eke:EK0264_06285 | -
Beta-ureidopropionase | 3-Ureidopropanoate + H2O + 2 H+ → CO2 + NH3 + beta-Alanine | cytosol | 3.5.1.6 | pra:PALO_00060 | -
3-Ureidoisobutyrate amidohydrolase | 3-Ureidoisobutyrate + H2O + 2 H+ → L-3-Amino-isobutyrate + CO2 + NH3 | cytosol | 3.5.1.6 | pra:PALO_00060 | -
3-Hydroxypropionate:Nadp+ Oxidoreductase | Hydracrylic acid + NADP ⇌ 3-Oxopropanoate + NADPH + H+ | cytosol | 1.1.1.-, 1.1.1.298 | ada:A5CPEGH6_14920 | -
ODCase | H+ + Orotidylic acid → CO2 + UMP | cytosol | 4.1.1.23 | pra:PALO_06040 | -

Genes: pra:PALO_04120, pra:PALO_05775, tth:TT_C1859, pra:PALO_11375, pra:PALO_06075, pra:PALO_01650, pra:PALO_06070, pra:PALO_00500, mcj:MCON_1654, pra:PALO_05925, pra:PALO_00505, pra:PALO_02340, bfa:Bfae_21220, pra:PALO_06065, crd:CRES_1105, sfa:Sfla_2548, pra:PALO_06035, ido:I598_2022, pra:PALO_00590, bana:BARAN1_0251, orm:HTY61_18995, pra:PALO_04915, pra:PALO_03390, pra:PALO_06780, haxi:HAALTHF_04080n, pra:PALO_06060, pra:PALO_06055, pra:PALO_02310, dau:Daud_2046, pra:PALO_02580, cst:CLOST_0588, pra:PALO_05750, pra:PALO_08080, pra:PALO_01235, pra:PALO_09350, fsy:FsymDg_4341, stp:Strop_4023, tac:Ta0984, nad:NCTC11293_04798, goc:CXX93_12790, sync:CB0101_05815, tfa:BW733_11380, pra:PALO_10745, pra:PALO_06045, pra:PALO_02355, pra:PALO_04235, eke:EK0264_06285, pra:PALO_02585, pra:PALO_00060, ada:A5CPEGH6_14920, pra:PALO_06040, pra:PALO_09840